alpha-Linolenic acid metabolism - Saccharolobus islandicus M.14.25
KEGG pathway sia00592
Organism: Saccharolobus islandicus M.14.25 (Prokaryotes > Archaea > Thermoproteota > Saccharolobus)
Derived from the reference map by orthology, which does not show that the pathway is active here.
Class: Metabolism > Lipid metabolism

## Reactions
- 3-Oxo-OPC8-CoA => OPC6-CoA. OPC6-CoA + Acetyl-CoA <=> CoA + 3-Oxo-OPC8-CoA (R07891, EC 2.3.1.16). Catalysed by acetyl-CoA acyltransferase: M1425_0287.
- 3-Oxo-OPC6-CoA => OPC4-CoA. OPC4-CoA + Acetyl-CoA <=> CoA + 3-Oxo-OPC6-CoA (R07895, EC 2.3.1.16). Catalysed by acetyl-CoA acyltransferase: M1425_0287.
- 3-Oxo-OPC4-CoA => (+)-7-Isojasmonic acid CoA. (+)-7-Isojasmonic acid CoA + Acetyl-CoA <=> CoA + 3-Oxo-OPC4-CoA (R07899, EC 2.3.1.16). Catalysed by acetyl-CoA acyltransferase: M1425_0287.
